TBhypo680_SEED_model (joshamilton/Hamilton_acI_2017): Reactions with no subsystem (part 2 of 2)
Organism: an organism or community that the file does not name
174 reactions and 136 genes.

reaction | equation | compartment | EC | gene rule | PMID
8-methyl-3-oxo-decanoyl-ACP:NADP+ oxidoreductase | H+ + 8-methyl-3-oxo-decanoyl-ACP + NADPH <-> NADP + 8-methyl-3-hydroxy-decanoyl-ACP | cytosol_0 | 1.1.1.0 | TBhypo680_CDS_2514 or TBhypo680_CDS_2286 | -
DNA replication | -> DNA replication | cytosol_0 | - | TBhypo680_CDS_2623 and TBhypo680_CDS_2622 and TBhypo680_CDS_2136 and unknown genes and TBhypo680_CDS_2613 and (TBhypo680_CDS_1756 or TBhypo680_CDS_2372) and (TBhypo680_CDS_2599 or TBhypo680_CDS_1551) and unknown gene and TBhypo680_CDS_2103 and unknown gene and TBhypo680_CDS_2095 and unknown gene and TBhypo680_CDS_1712 and (TBhypo680_CDS_2092 or TBhypo680_CDS_768) and TBhypo680_CDS_2618 and TBhypo680_CDS_1520 and (TBhypo680_CDS_1318 or TBhypo680_CDS_1317) and TBhypo680_CDS_2619 and unknown genes and TBhypo680_CDS_2606 and TBhypo680_CDS_1710 | -
1-octadec-7-enoyl-sn-glycerol 3-phosphate O-acyltransferase (n-C18:1) | 1-octadec-11-enoyl-sn-glycerol 3-phosphate + Octadecenoyl-ACP -> ACP + 1,2-dioctadec-11-enoyl-sn-glycerol 3-phosphate | cytosol_0 | 2.3.1.51 | TBhypo680_CDS_1398 or TBhypo680_CDS_1570 or TBhypo680_CDS_2566 | -
CDP-diacylglycerol synthetase (n-C18:1) | 1,2-dioctadec-11-enoyl-sn-glycerol 3-phosphate + CTP <-> CDP-1,2-dioctadec-11-enoylglycerol + PPi | cytosol_0 | 2.7.7.41 | TBhypo680_CDS_1884 | -
Phosphatidylglycerol synthase (n-C18:1) | CDP-1,2-dioctadec-11-enoylglycerol + Glycerol-3-phosphate <-> Phosphatidylglycerophosphate dioctadec-11-enoyl + CMP | cytosol_0 | 2.7.8.5 | TBhypo680_CDS_1940 or TBhypo680_CDS_1988 or TBhypo680_CDS_1941 | -
6-methyl-heptanoyl-ACP:malonyl-[acyl-carrier-protein] C-acyltransferase (decarboxylating) | H+ + Malonyl-acyl-carrierprotein- + 6-methyl-heptanoyl-ACP -> 8-methyl-3-oxo-nonanoyl-ACP + ACP + CO2 | cytosol_0 | 2.3.1.0 | TBhypo680_CDS_1850 and TBhypo680_CDS_1848 | -
8-methyl-3-oxo-nonanoyl-ACP:NADP+ oxidoreductase | 8-methyl-3-oxo-nonanoyl-ACP + H+ + NADPH <-> 8-methyl-3-hydroxy-nonanoyl-ACP + NADP | cytosol_0 | 1.1.1.0 | TBhypo680_CDS_2514 or TBhypo680_CDS_2286 | -
succinate dehyrdogenase | Ubiquinone-8 + FADH2 -> FAD + Ubiquinol-8 | cytosol_0 | - | TBhypo680_CDS_2335 and TBhypo680_CDS_2336 | -
1-tetradecanoyl-sn-glycerol 3-phosphate O-acyltransferase (n-C12:0) | 1-dodecanoyl-sn-glycerol 3-phosphate + Dodecanoyl-ACP -> 1,2-didodecanoyl-sn-glycerol 3-phosphate + ACP | cytosol_0 | 2.3.1.51 | TBhypo680_CDS_1398 or TBhypo680_CDS_1570 or TBhypo680_CDS_2566 | -
CDP-diacylglycerol synthetase (n-C12:0) | 1,2-didodecanoyl-sn-glycerol 3-phosphate + CTP <-> PPi + CDP-1,2-didodecanoylglycerol | cytosol_0 | 2.7.7.41 | TBhypo680_CDS_1884 | -
Phosphatidylglycerol synthase (n-C12:0) | Glycerol-3-phosphate + CDP-1,2-didodecanoylglycerol <-> Phosphatidylglycerophosphate didodecanoyl + CMP | cytosol_0 | 2.7.8.5 | TBhypo680_CDS_1940 or TBhypo680_CDS_1988 or TBhypo680_CDS_1941 | -
Glycerophosphodiester phosphodiesterase (Glycerophosphoglycerol) | H2O + Glycerophosphoglycerol -> Glycerol-3-phosphate + Glycerol | cytosol_0 | 3.1.4.46 | TBhypo680_CDS_1560 | -
Phosphatidylglycerol synthase (n-C16:0) | Glycerol-3-phosphate + CDP-1,2-dihexadecanoylglycerol <-> Phosphatidylglycerophosphate dihexadecanoyl + CMP | cytosol_0 | 2.7.8.5 | TBhypo680_CDS_1940 or TBhypo680_CDS_1988 or TBhypo680_CDS_1941 | -
Phosphatidylglycerol synthase (n-C14:1) | Glycerol-3-phosphate + CDP-1,2-ditetradec-7-enoylglycerol <-> Phosphatidylglycerophosphate ditetradec-7-enoyl + CMP | cytosol_0 | 2.7.8.5 | TBhypo680_CDS_1940 or TBhypo680_CDS_1988 or TBhypo680_CDS_1941 | -
Phosphatidylglycerol synthase (n-C16:1) | Glycerol-3-phosphate + CDP-1,2-dihexadec-9-enoylglycerol <-> Phosphatidylglycerophosphate dihexadec-9-enoyl + CMP | cytosol_0 | 2.7.8.5 | TBhypo680_CDS_1940 or TBhypo680_CDS_1988 or TBhypo680_CDS_1941 | -
8-methyl-nonanoyl-ACP:malonyl-[acyl-carrier-protein] C-acyltransferase (decarboxylating) | 8-methyl-nonanoyl-ACP + H+ + Malonyl-acyl-carrierprotein- -> ACP + 10-methyl-3-oxo-undecanoyl-ACP + CO2 | cytosol_0 | 2.3.1.0 | TBhypo680_CDS_1850 and TBhypo680_CDS_1848 | -
10-methyl-3-oxo-undecanoyl-ACP:NADP+ oxidoreductase | H+ + 10-methyl-3-oxo-undecanoyl-ACP + NADPH <-> NADP + 10-methyl-3-hydroxy-undecanoyl-ACP | cytosol_0 | 1.1.1.0 | TBhypo680_CDS_2514 or TBhypo680_CDS_2286 | -
7-methyl-octanoyl-ACP:malonyl-[acyl-carrier-protein] C-acyltransferase (decarboxylating) | H+ + Malonyl-acyl-carrierprotein- + 7-methyl-octanoyl-ACP -> 9-methyl-3-oxo-decanoyl-ACP + ACP + CO2 | cytosol_0 | 2.3.1.0 | TBhypo680_CDS_1850 and TBhypo680_CDS_1848 | -
9-methyl-3-oxo-decanoyl-ACP:NADP+ oxidoreductase | 9-methyl-3-oxo-decanoyl-ACP + H+ + NADPH <-> NADP + 9-methyl-3-hydroxy-decanoyl-ACP | cytosol_0 | 1.1.1.0 | TBhypo680_CDS_2514 or TBhypo680_CDS_2286 | -
2-Acetolactate methylmutase | ALCTT <-> 2-Oxo-3-hydroxyisovalerate | cytosol_0 | 5.4.99.3 | TBhypo680_CDS_2247 | -
palmitoyl-1-acylglycerol-3-phosphate O-acyltransferase | Palmitoyl-CoA + 1-hexadecanoyl-sn-glycerol 3-phosphate -> 1,2-dihexadecanoyl-sn-glycerol 3-phosphate + CoA | cytosol_0 | 2.3.1.51 | TBhypo680_CDS_1398 or TBhypo680_CDS_1570 or TBhypo680_CDS_2566 | -
CDP-diacylglycerol synthetase (n-C16:0) | 1,2-dihexadecanoyl-sn-glycerol 3-phosphate + CTP <-> PPi + CDP-1,2-dihexadecanoylglycerol | cytosol_0 | 2.7.7.41 | TBhypo680_CDS_1884 | -
isohexadecanoyl-lipoteichoic acid synthesis (n=24), linked, N-acetylglucosamine substituted | Isohexadecanoyllipoteichoic acid (n=24), linked, unsubstituted + 24 UDP-N-acetylglucosamine <-> 24 UDP + Isohexadecanoyllipoteichoic acid (n=24), linked, N-acetyl-D-glucosamine | cytosol_0 | 2.7.8.- | TBhypo680_CDS_1624 or TBhypo680_CDS_1528 | -
stearoyl-lipoteichoic acid synthesis (n=24), linked, N-acetylglucosamine substituted | Stearoyllipoteichoic acid (n=24), linked, unsubstituted + 24 UDP-N-acetylglucosamine <-> 24 UDP + Stearoyllipoteichoic acid (n=24), linked, N-acetyl-D-glucosamine | cytosol_0 | 2.7.8.- | TBhypo680_CDS_1624 or TBhypo680_CDS_1528 | -
FACOAL160(ISO) | H+ + ATP + fa6 + CoA -> AMP + PPi + fa6coa | cytosol_0 | 6.2.1.3 | TBhypo680_CDS_2569 | -
Salicin 6-phosphate glucohydrolase | H2O + Salicin-6P -> D-glucose-6-phosphate + Saligenin | cytosol_0 | 3.2.1.86 | TBhypo680_CDS_2009 | -
D-Glucose-6-phosphate ketol-isomerase | D-glucose-6-phosphate <-> D-fructose-6-phosphate | cytosol_0 | 5.3.1.9 | TBhypo680_CDS_1422 | -
1L-myo-Inositol-1-phosphate lyase (isomerizing) | Inositol 1-phosphate <-> D-glucose-6-phosphate | cytosol_0 | 5.5.1.4 | TBhypo680_CDS_2562 | -
Arbutin 6-phosphate glucohydrolase | H2O + Arbutin-6P <-> D-glucose-6-phosphate + Quinol | cytosol_0 | 3.2.1.86 | TBhypo680_CDS_2009 | -
6-Phospho-beta-D-glucosyl-(1,4)-D-gluxose glucohydrolase | H2O + cellobiose 6-phoshate -> D-Glucose + D-glucose-6-phosphate | cytosol_0 | 3.2.1.86 | TBhypo680_CDS_2009 | -
Dihydrolipoamide:NAD+ oxidoreductase | Dihydrolipoamide + NAD <-> Lipoamide + H+ + NADH | cytosol_0 | 1.8.1.4 | TBhypo680_CDS_1950 | -
RNA transcription | -> RNA transcription | cytosol_0 | - | unknown genes and TBhypo680_CDS_1715 and unknown genes and TBhypo680_CDS_2590 and unknown genes and (TBhypo680_CDS_2601 or TBhypo680_CDS_252) and TBhypo680_CDS_1876 | -
1-hexadecanoyl-sn-glycerol 3-phosphate O-acyltransferase (n-C16:0) | 1-hexadecanoyl-sn-glycerol 3-phosphate + Palmitoyl-ACP -> ACP + 1,2-dihexadecanoyl-sn-glycerol 3-phosphate | cytosol_0 | 2.3.1.51 | TBhypo680_CDS_1398 or TBhypo680_CDS_1570 or TBhypo680_CDS_2566 | -
FACOAL170(ISO) | H+ + ATP + CoA + fa11 -> AMP + fa11coa + PPi | cytosol_0 | 6.2.1.3 | TBhypo680_CDS_2569 | -
citrate hydro-lyase | Citrate <-> Isocitrate | cytosol_0 | 4.2.1.3 | unknown genes and TBhypo680_CDS_2579 | -
4-methyl-pentanoyl-ACP:malonyl-[acyl-carrier-protein] C-acyltransferase (decarboxylating) | H+ + Malonyl-acyl-carrierprotein- + 4-methyl-pentanoyl-ACP -> 6-methyl-3-oxo-heptanoyl-ACP + ACP + CO2 | cytosol_0 | 2.3.1.0 | TBhypo680_CDS_1850 and TBhypo680_CDS_1848 | -
6-methyl-3-oxo-heptanoyl-ACP:NADP+ oxidoreductase | 6-methyl-3-oxo-heptanoyl-ACP + H+ + NADPH <-> NADP + 6-methyl-3-hydroxy-heptanoyl-ACP | cytosol_0 | 1.1.1.0 | TBhypo680_CDS_2514 or TBhypo680_CDS_2286 | -
FACOAL140(ISO) | H+ + ATP + fa1 + CoA -> AMP + PPi + fa1coa | cytosol_0 | 6.2.1.3 | TBhypo680_CDS_2569 | -
MECDPDH | H+ + 2-C-methyl-D-erythritol2-4-cyclodiphosphate + NADH -> H2O + NAD + 1-Hydroxy-2-methyl-2-butenyl 4-diphosphate | cytosol_0 | - | TBhypo680_CDS_1880 | -
guanylate kinase (GMP:dATP) | GMP + dATP <-> dADP + GDP | cytosol_0 | 2.7.4.8 | TBhypo680_CDS_2210 | -
FACOAL150(anteiso) | H+ + ATP + fa4 + CoA -> AMP + fa4coa + PPi | cytosol_0 | 6.2.1.3 | TBhypo680_CDS_2569 | -
palmitoyl-lipoteichoic acid synthesis (n=24), linked, N-acetylglucosamine substituted | Palmitoyllipoteichoic acid (n=24), linked, unsubstituted + 24 UDP-N-acetylglucosamine <-> 24 UDP + Palmitoyllipoteichoic acid (n=24), linked, N-acetyl-D-glucosamine | cytosol_0 | 2.7.8.- | TBhypo680_CDS_1624 or TBhypo680_CDS_1528 | -
1-hexadec-7-enoyl-sn-glycerol 3-phosphate O-acyltransferase (n-C16:1) | Hexadecenoyl-ACP + 1-hexadec-9-enoyl-sn-glycerol 3-phosphate -> ACP + 1,2-dihexadec-9-enoyl-sn-glycerol 3-phosphate | cytosol_0 | 2.3.1.51 | TBhypo680_CDS_1398 or TBhypo680_CDS_1570 or TBhypo680_CDS_2566 | -
CDP-diacylglycerol synthetase (n-C16:1) | 1,2-dihexadec-9-enoyl-sn-glycerol 3-phosphate + CTP <-> PPi + CDP-1,2-dihexadec-9-enoylglycerol | cytosol_0 | 2.7.7.41 | TBhypo680_CDS_1884 | -
5-methyl-hexanoyl-ACP:malonyl-[acyl-carrier-protein] C-acyltransferase (decarboxylating) | H+ + 5-methyl-hexanoyl-ACP + Malonyl-acyl-carrierprotein- -> ACP + CO2 + 7-methyl-3-oxo-octanoyl-ACP | cytosol_0 | 2.3.1.0 | TBhypo680_CDS_1850 and TBhypo680_CDS_1848 | -
7-methyl-3-oxo-octanoyl-ACP:NADP+ oxidoreductase | H+ + 7-methyl-3-oxo-octanoyl-ACP + NADPH <-> NADP + 7-methyl-3-hydroxy-octanoyl-ACP | cytosol_0 | 1.1.1.0 | TBhypo680_CDS_2514 or TBhypo680_CDS_2286 | -
12-methyl-tridecanoyl-ACP:malonyl-[acyl-carrier-protein] C-acyltransferase (decarboxylating) | H+ + 12-methyl-tridecanoyl-ACP + Malonyl-acyl-carrierprotein- -> ACP + CO2 + 14-methyl-3-oxo-pentadecanoyl-ACP | cytosol_0 | 2.3.1.0 | TBhypo680_CDS_1850 and TBhypo680_CDS_1848 | -
14-methyl-3-oxo-pentadecanoyl-ACP:NADP+ oxidoreductase | H+ + 14-methyl-3-oxo-pentadecanoyl-ACP + NADPH <-> NADP + 14-methyl-3-hydroxy-pentadecanoyl-ACP | cytosol_0 | 1.1.1.0 | TBhypo680_CDS_2514 or TBhypo680_CDS_2286 | -
isotetradecanoyl-lipoteichoic acid synthesis (n=24), linked, N-acetylglucosamine substituted | Isotetradecanoyllipoteichoic acid (n=24), linked, unsubstituted + 24 UDP-N-acetylglucosamine <-> 24 UDP + Isotetradecanoyllipoteichoic acid (n=24), linked, N-acetyl-D-glucosamine | cytosol_0 | 2.7.8.- | TBhypo680_CDS_1624 or TBhypo680_CDS_1528 | -
FACOAL170(anteiso) | H+ + ATP + fa12 + CoA -> fa12coa + AMP + PPi | cytosol_0 | 6.2.1.3 | TBhypo680_CDS_2569 | -
8-methyl-decanoyl-ACP:malonyl-[acyl-carrier-protein] C-acyltransferase (decarboxylating) | 8-methyl-decanoyl-ACP + H+ + Malonyl-acyl-carrierprotein- -> ACP + CO2 + 10-methyl-3-oxo-dodecanoyl-ACP | cytosol_0 | 2.3.1.0 | TBhypo680_CDS_1850 and TBhypo680_CDS_1848 | -
10-methyl-3-oxo-dodecanoyl-ACP:NADP+ oxidoreductase | H+ + 10-methyl-3-oxo-dodecanoyl-ACP + NADPH <-> 10-methyl-3-hydroxy-dodecanoyl-ACP + NADP | cytosol_0 | 1.1.1.0 | TBhypo680_CDS_2514 or TBhypo680_CDS_2286 | -
11-methyl-dodecanoyl-ACP:malonyl-[acyl-carrier-protein] C-acyltransferase (decarboxylating) | H+ + Malonyl-acyl-carrierprotein- + 11-methyl-dodecanoyl-ACP -> 13-methyl-3-oxo-tetra-decanoyl-ACP + ACP + CO2 | cytosol_0 | 2.3.1.0 | TBhypo680_CDS_1850 and TBhypo680_CDS_1848 | -
13-methyl-3-oxo-tetra-decanoyl-ACP:NADP+ oxidoreductase | 13-methyl-3-oxo-tetra-decanoyl-ACP + H+ + NADPH <-> NADP + 13-methyl-3-hydroxy-tetra-decanoyl-ACP | cytosol_0 | 1.1.1.0 | TBhypo680_CDS_2514 or TBhypo680_CDS_2286 | -
1-octadecanoyl-sn-glycerol 3-phosphate O-acyltransferase (n-C18:0) | Octadecanoyl-ACP + 1-octadecanoyl-sn-glycerol 3-phosphate -> ACP + 1,2-dioctadecanoyl-sn-glycerol 3-phosphate | cytosol_0 | 2.3.1.51 | TBhypo680_CDS_1398 or TBhypo680_CDS_1570 or TBhypo680_CDS_2566 | -
isoheptadecanoyl-lipoteichoic acid synthesis (n=24), linked, N-acetylglucosamine substituted | Isoheptadecanoyllipoteichoic acid (n=24), linked, unsubstituted + 24 UDP-N-acetylglucosamine <-> Isoheptadecanoyllipoteichoic acid (n=24), linked, N-acetyl-D-glucosamine + 24 UDP | cytosol_0 | 2.7.8.- | TBhypo680_CDS_1624 or TBhypo680_CDS_1528 | -
10-methyl-undecanoyl-ACP:malonyl-[acyl-carrier-protein] C-acyltransferase (decarboxylating) | H+ + Malonyl-acyl-carrierprotein- + 10-methyl-undecanoyl-ACP -> 12-methyl-3-oxo-tridecanoyl-ACP + ACP + CO2 | cytosol_0 | 2.3.1.0 | TBhypo680_CDS_1850 and TBhypo680_CDS_1848 | -
12-methyl-3-oxo-tridecanoyl-ACP:NADP+ oxidoreductase | 12-methyl-3-oxo-tridecanoyl-ACP + H+ + NADPH <-> NADP + 12-methyl-3-hydroxy-tridecanoyl-ACP | cytosol_0 | 1.1.1.0 | TBhypo680_CDS_2514 or TBhypo680_CDS_2286 | -
Undecaprenyl-diphospho-N-acetylmuramoyl-(N-acetylglucosamine)- | ATP + NH3 + Undecaprenyl-diphospho-N-acetylmuramoyl-(N-acetylglucosamine)-L-alanyl-D-glutamyl-L-lysyl-D-alanyl-D-alanine -> H+ + Phosphate + Undecaprenyl-diphospho-N-acetylmuramoyl-(N-acetylglucosamine)-L-alanyl-D-glutaminyl-L-lysyl-D-alanyl-D-alanine + ADP | cytosol_0 | 6.3.1.2 | TBhypo680_CDS_1395 | -
aldehyde dehydrogenase (aminoacetaldehyde, NAD) | H2O + NAD + Aminoacetaldehyde -> 2 H+ + NADH + Glycine | cytosol_0 | - | TBhypo680_CDS_2398 or TBhypo680_CDS_1766 or TBhypo680_CDS_2399 | -
aminopeptidase | gly-pro-L + H2O -> H+ + L-Proline + Glycine | cytosol_0 | - | TBhypo680_CDS_1899 or TBhypo680_CDS_2191 or (TBhypo680_CDS_1346 or TBhypo680_CDS_1951) | -
aminopeptidase | H2O + Ala-Leu -> L-Leucine + L-Alanine | cytosol_0 | 3.4.13.18 | TBhypo680_CDS_1899 or TBhypo680_CDS_2191 or (TBhypo680_CDS_1346 or TBhypo680_CDS_1951) | -
1-tetradec-7-enoyl-sn-glycerol 3-phosphate O-acyltransferase (n-C14:1) | Tetradecenoyl-ACP + 1-tetradec-7-enoyl-sn-glycerol 3-phosphate -> ACP + 1,2-ditetradec-7-enoyl-sn-glycerol 3-phosphate | cytosol_0 | 2.3.1.51 | TBhypo680_CDS_1398 or TBhypo680_CDS_1570 or TBhypo680_CDS_2566 | -
CDP-diacylglycerol synthetase (n-C14:1) | 1,2-ditetradec-7-enoyl-sn-glycerol 3-phosphate + CTP <-> PPi + CDP-1,2-ditetradec-7-enoylglycerol | cytosol_0 | 2.7.7.41 | TBhypo680_CDS_1884 | -
fatty-acid--CoA ligase (octadecenoate) | octadecenoate + H+ + ATP + CoA -> AMP + Octadecenoyl-CoA + PPi | cytosol_0 | 6.2.1.3 | TBhypo680_CDS_2569 | -
anteisopentadecanoyl-lipoteichoic acid synthesis (n=24), linked, N-acetylglucosamine substituted | Anteisopentadecanoyllipoteichoic acid (n=24), linked, unsubstituted + 24 UDP-N-acetylglucosamine <-> 24 UDP + Anteisopentadecanoyllipoteichoic acid (n=24), linked, N-acetyl-D-glucosamine | cytosol_0 | 2.7.8.- | TBhypo680_CDS_1624 or TBhypo680_CDS_1528 | -
13-methyl-tetra-decanoyl-ACP:malonyl-[acyl-carrier-protein] C-acyltransferase (decarboxylating) | 13-methyl-tetra-decanoyl-ACP + H+ + Malonyl-acyl-carrierprotein- -> 15-methyl-3-oxo-hexa-decanoyl-ACP + ACP + CO2 | cytosol_0 | 2.3.1.0 | TBhypo680_CDS_1850 and TBhypo680_CDS_1848 | -
15-methyl-3-oxo-hexa-decanoyl-ACP:NADP+ oxidoreductase | 15-methyl-3-oxo-hexa-decanoyl-ACP + H+ + NADPH <-> NADP + 15-methyl-3-hydroxy-hexa-decanoyl-ACP | cytosol_0 | 1.1.1.0 | TBhypo680_CDS_2514 or TBhypo680_CDS_2286 | -
10-methyl-dodecanoyl-ACP:malonyl-[acyl-carrier-protein] C-acyltransferase (decarboxylating) | 10-methyl-dodecanoyl-ACP + H+ + Malonyl-acyl-carrierprotein- -> ACP + CO2 + 12-methyl-3-oxo-tetra-decanoyl-ACP | cytosol_0 | 2.3.1.0 | TBhypo680_CDS_1850 and TBhypo680_CDS_1848 | -
12-methyl-3-oxo-tetra-decanoyl-ACP:NADP+ oxidoreductase | H+ + 12-methyl-3-oxo-tetra-decanoyl-ACP + NADPH <-> 12-methyl-3-hydroxy-tetra-decanoyl-ACP + NADP | cytosol_0 | 1.1.1.0 | TBhypo680_CDS_2514 or TBhypo680_CDS_2286 | -
2-oxoglutarate synthase (rev) | H+ + Succinyl-CoA + CO2 + Reducedferredoxin <-> Oxidizedferredoxin + 2-Oxoglutarate + CoA | cytosol_0 | 1.2.7.3 | TBhypo680_CDS_2497 or TBhypo680_CDS_2496 | -
1-tetradecanoyl-sn-glycerol 3-phosphate O-acyltransferase (n-C14:0) | 1-tetradecanoyl-sn-glycerol 3-phosphate + Myristoyl-ACP -> 1,2-ditetradecanoyl-sn-glycerol 3-phosphate + ACP | cytosol_0 | 2.3.1.51 | TBhypo680_CDS_1398 or TBhypo680_CDS_1570 or TBhypo680_CDS_2566 | -
12-methyl-tetra-decanoyl-ACP:malonyl-[acyl-carrier-protein] C-acyltransferase (decarboxylating) | 12-methyl-tetra-decanoyl-ACP + H+ + Malonyl-acyl-carrierprotein- -> ACP + CO2 + 14-methyl-3-oxo-hexa-decanoyl-ACP | cytosol_0 | 2.3.1.0 | TBhypo680_CDS_1850 and TBhypo680_CDS_1848 | -
14-methyl-3-oxo-hexa-decanoyl-ACP:NADP+ oxidoreductase | H+ + 14-methyl-3-oxo-hexa-decanoyl-ACP + NADPH <-> 14-methyl-3-hydroxy-hexa-decanoyl-ACP + NADP | cytosol_0 | 1.1.1.0 | TBhypo680_CDS_2514 or TBhypo680_CDS_2286 | -
fatty-acid--CoA ligase (hexadecenoate), peroxisomal | H+ + ATP + hexadecenoate + CoA -> Hexadecenoyl-CoA + AMP + PPi | cytosol_0 | 6.2.1.3 | TBhypo680_CDS_2569 | -
isopentadecanoyl-lipoteichoic acid synthesis (n=24), linked, N-acetylglucosamine substituted | Isopentadecanoyllipoteichoic acid (n=24), linked, unsubstituted + 24 UDP-N-acetylglucosamine <-> Isopentadecanoyllipoteichoic acid (n=24), linked, N-acetyl-D-glucosamine + 24 UDP | cytosol_0 | 2.7.8.- | TBhypo680_CDS_1624 or TBhypo680_CDS_1528 | -
Ferrocytochrome-c:oxygen oxidoreductase | 4 H+ + 4 Cytochrome c2+ + O2 <-> 2 H2O + 4 Cytochrome c3+ | cytosol_0 | 1.9.3.1 | (TBhypo680_CDS_1933 or TBhypo680_CDS_1963) or (TBhypo680_CDS_1932 or TBhypo680_CDS_2463 or TBhypo680_CDS_1964) or TBhypo680_CDS_1926 | -
O-Succinylbenzoyl-CoA 1,4-dihydroxy-2-naphthoate-lyase | Succinylbenzoyl-CoA -> 1-4-Dihydroxy-2-naphthoate + CoA | cytosol_0 | 4.1.3.36 | TBhypo680_CDS_2414 | -
(S)-2-methylbutanoyl-CoA:oxygen 2,3-oxidoreductase | 2 2-Methylbutyryl-CoA + O2 -> 2 H2O + 2 Tiglyl-CoA | cytosol_0 | 1.3.99.2 | TBhypo680_CDS_2503 | -
rxn04132 | H2O + 5-Hydroxyisourate -> CO2 + (R)-Allantoin | cytosol_0 | - | unknown gene | -
rxn04133 | H2O + 5-Hydroxyisourate -> Allantoin + CO2 | cytosol_0 | - | unknown gene | -
EX H | H+ <-> H_b | extracellular_0 | - | - | -
fumarate reductase | Fumarate + Menaquinol 8 <-> Succinate + Menaquinone 8 | cytosol_0 | 1.3.99.1 | (TBhypo680_CDS_2335 and TBhypo680_CDS_2336) or TBhypo680_CDS_2336 | -
fumarate reductase | Fumarate + 2-Demethylmenaquinol 8 <-> Succinate + 2-Demethylmenaquinone 8 | cytosol_0 | 1.3.99.1 | (TBhypo680_CDS_2335 and TBhypo680_CDS_2336) or TBhypo680_CDS_2336 | -
NADH dehydrogenase (demethylmenaquinone-8 & 0 protons) | H+ + NADH + 2-Demethylmenaquinone 8 -> NAD + 2-Demethylmenaquinol 8 | cytosol_0 | 1.6.5.3 | TBhypo680_CDS_1772 or TBhypo680_CDS_469 or TBhypo680_CDS_1305 or TBhypo680_CDS_1585 | -
NADH dehydrogenase (menaquinone-8 & 0 protons) | H+ + NADH + Menaquinone 8 -> NAD + Menaquinol 8 | cytosol_0 | 1.6.5.3 | TBhypo680_CDS_1772 or TBhypo680_CDS_469 or TBhypo680_CDS_1305 or TBhypo680_CDS_1585 | -
dihydroorotic acid (menaquinone-8) | S-Dihydroorotate + Menaquinone 8 -> Orotate + Menaquinol 8 | cytosol_0 | 1.3.3.1 | TBhypo680_CDS_2213 and TBhypo680_CDS_2212 | -
cysteine synthase (Thiosulfate) | H2S2O3 + trdrd + O-Acetyl-L-serine -> trdox + L-Cysteine + Sulfite + Acetate | cytosol_0 | 2.5.1.47 | TBhypo680_CDS_2527 or TBhypo680_CDS_1770 | -
peptide-methionine:thioredoxin-disulfide S-oxidoreductase | trdox + H2O + Peptide-L-methionine <-> Peptide-L-methionine (R)-S-oxide + trdrd | cytosol_0 | 1.8.4.12 | TBhypo680_CDS_1845 | -
hydrogen peroxide reductase (thioredoxin) | trdrd + H2O2 -> trdox + 2 H2O | cytosol_0 | 1.11.1.- | TBhypo680_CDS_2114 or TBhypo680_CDS_1583 | -
(S)-2-Aceto-2-hydroxybutanoate pyruvate-lyase (carboxylating) | 2-Hydroxyethyl-ThPP + 2-Oxobutyrate <-> 2-Aceto-2-hydroxybutanoate + TPP | cytosol_0 | 2.2.1.6 | (TBhypo680_CDS_2249 or TBhypo680_CDS_1856 or TBhypo680_CDS_2250) and TBhypo680_CDS_2248 | -
2-Acetolactate pyruvate-lyase (carboxylating) | ALCTT + TPP <-> 2-Hydroxyethyl-ThPP + Pyruvate | cytosol_0 | 2.2.1.6 | (TBhypo680_CDS_2249 or TBhypo680_CDS_1856 or TBhypo680_CDS_2250) and TBhypo680_CDS_2248 | -
Acetyl-CoA:carbon-dioxide ligase (ADP-forming) | Carboxybiotin-carboxyl-carrier protein + Acetyl-CoA -> Holo-[carboxylase] + Malonyl-CoA | cytosol_0 | 6.4.1.2 | TBhypo680_CDS_1335 and TBhypo680_CDS_1335 | -
biotin-carboxyl-carrier-protein:carbon-dioxide ligase (ADP-forming) | ATP + Holo-[carboxylase] + H2CO3 <-> H+ + Phosphate + Carboxybiotin-carboxyl-carrier protein + ADP | cytosol_0 | 6.3.4.14 | TBhypo680_CDS_39 and TBhypo680_CDS_39 and unknown genes | -